The Consensus Genome-Scale Metabolic Model of Yeast (hongzhonglu/digital_cell_course): Terpenoid backbone biosynthesis
Organism: Saccharomyces cerevisiae S288C
10 reactions and 9 genes.

reaction | equation | compartment | EC | gene rule | PMID
r_0559: hydroxymethylglutaryl CoA synthase | acetoacetyl-CoA + acetyl-CoA + H2O => 3-hydroxy-3-methylglutaryl-CoA + coenzyme A + H+ | cytoplasm | 2.3.3.10 | ERG13 [YML126C] | -
r_0558: hydroxymethylglutaryl CoA reductase | 3-hydroxy-3-methylglutaryl-CoA + 2 H+ + 2 NADPH => (R)-mevalonate + coenzyme A + 2 NADP(+) | cytoplasm | 1.1.1.34 | HMG2 [YLR450W] or HMG1 [YML075C] | -
r_0735: mevalonate kinase (atp) | (R)-mevalonate + ATP => (R)-5-phosphomevalonic acid + ADP + H+ | cytoplasm | 2.7.1.36 | ERG12 [YMR208W] | -
r_0904: phosphomevalonate kinase | (R)-5-phosphomevalonic acid + ATP => (R)-5-diphosphomevalonic acid + ADP | cytoplasm | 2.7.4.2 | ERG8 [YMR220W] | -
r_0739: mevalonate pyrophoshate decarboxylase | (R)-5-diphosphomevalonic acid + ATP => ADP + carbon dioxide + isopentenyl diphosphate + phosphate | cytoplasm | 4.1.1.33 | MVD1 [YNR043W] | -
r_0355: dimethylallyltranstransferase | isopentenyl diphosphate + prenyl diphosphate(3-) => diphosphate + geranyl diphosphate | cytoplasm | 2.5.1.1, 2.5.1.10 | ERG20 [YJL167W] | -
r_0462: geranyltranstransferase | geranyl diphosphate + isopentenyl diphosphate => farnesyl diphosphate + diphosphate | cytoplasm | 2.5.1.1, 2.5.1.10 | ERG20 [YJL167W] | -
r_0667: isopentenyl-diphosphate D-isomerase | isopentenyl diphosphate <=> prenyl diphosphate(3-) | cytoplasm | 5.3.3.2 | IDI1 [YPL117C] | -
r_0560: hydroxymethylglutaryl CoA synthase | acetoacetyl-CoA + acetyl-CoA + H2O => 3-hydroxy-3-methylglutaryl-CoA + coenzyme A + H+ | mitochondrion | 2.3.3.10 | ERG13 [YML126C] | -
r_4233: S-Adenosyl-L-methionine:protein-C-terminal-S-farnesyl-L-cysteine O-methyltransferase | S-adenosyl-L-methionine + Protein C-terminal S-farnesyl-L-cysteine <=> S-adenosyl-L-homocysteine + Protein C-terminal S-farnesyl-L-cysteine methyl ester | cytoplasm | 2.1.1.100 | STE14 [YDR410C] | -

Genes: ERG20, HMG2, HMG1, ERG13, IDI1, ERG12, MVD1, ERG8, STE14